# Ribosome - Stenotrophomonas sp. 169
KEGG pathway steq03010
Organism: Stenotrophomonas sp. 169 (Prokaryotes > Bacteria > other Gammaproteobacteria > Stenotrophomonas)
Genes are placed on KEGG's reference pathway by orthology. The organism may not use every step.
Only part of this genome's gene assignments is listed here.
Class: Genetic Information Processing > Translation

[Genes]
rplA (ICJ04_14895): large subunit ribosomal protein L1 [K02863]
rplJ (ICJ04_14890): large subunit ribosomal protein L10 [K02864]
rplK (ICJ04_14900): large subunit ribosomal protein L11 [K02867]
rplN (ICJ04_14795): large subunit ribosomal protein L14 [K02874]
rplO (ICJ04_14750): large subunit ribosomal protein L15 [K02876]
rplP (ICJ04_14810): large subunit ribosomal protein L16 [K02878]
rplQ (ICJ04_14720): large subunit ribosomal protein L17 [K02879]
rplR (ICJ04_14765): large subunit ribosomal protein L18 [K02881]
rplB (ICJ04_14830): large subunit ribosomal protein L2 [K02886]
rplT (ICJ04_06860): large subunit ribosomal protein L20 [K02887]
rplU (ICJ04_05310): large subunit ribosomal protein L21 [K02888]
rplV (ICJ04_14820): large subunit ribosomal protein L22 [K02890]
rplW (ICJ04_14835): large subunit ribosomal protein L23 [K02892]
rplX (ICJ04_14790): large subunit ribosomal protein L24 [K02895]
ICJ04_14960: 50S ribosomal protein L25/general stress protein Ctc [K02897]
rpmA (ICJ04_05315): large subunit ribosomal protein L27 [K02899]
rpmB (ICJ04_17510): large subunit ribosomal protein L28 [K02902]
rpmC (ICJ04_14805): large subunit ribosomal protein L29 [K02904]
rplC (ICJ04_14845): large subunit ribosomal protein L3 [K02906]
rpmD (ICJ04_14755): large subunit ribosomal protein L30 [K02907]
rpmF (ICJ04_14105): large subunit ribosomal protein L32 [K02911]
rpmG (ICJ04_17505): large subunit ribosomal protein L33 [K02913]
rpmH (ICJ04_18180): large subunit ribosomal protein L34 [K02914]
rpmI (ICJ04_06855): large subunit ribosomal protein L35 [K02916]
rpmJ (ICJ04_10835): large subunit ribosomal protein L36 [K02919]
rplD (ICJ04_14840): large subunit ribosomal protein L4 [K02926]
rplE (ICJ04_14785): large subunit ribosomal protein L5 [K02931]
rplL (ICJ04_14885): large subunit ribosomal protein L7/L12 [K02935]
rplI (ICJ04_07695): large subunit ribosomal protein L9 [K02939]
rpsA (ICJ04_10825): small subunit ribosomal protein S1 [K02945]
rpsK (ICJ04_14735): small subunit ribosomal protein S11 [K02948]
rpsL (ICJ04_14870): small subunit ribosomal protein S12 [K02950]
rpsM (ICJ04_14740): small subunit ribosomal protein S13 [K02952]
rpsN (ICJ04_14780): small subunit ribosomal protein S14 [K02954]
rpsO (ICJ04_06815): small subunit ribosomal protein S15 [K02956]
rpsP (ICJ04_05575): small subunit ribosomal protein S16 [K02959]
rpsQ (ICJ04_14800): small subunit ribosomal protein S17 [K02961]
rpsR (ICJ04_07690): small subunit ribosomal protein S18 [K02963]
rpsS (ICJ04_14825): small subunit ribosomal protein S19 [K02965]
rpsB (ICJ04_12575): small subunit ribosomal protein S2 [K02967]
rpsT (ICJ04_05325): small subunit ribosomal protein S20 [K02968]
rpsU (ICJ04_01770): small subunit ribosomal protein S21 [K02970]
rpsC (ICJ04_14815): small subunit ribosomal protein S3 [K02982]
rpsD (ICJ04_14730): small subunit ribosomal protein S4 [K02986]
rpsE (ICJ04_14760): small subunit ribosomal protein S5 [K02988]
rpsF (ICJ04_07685): small subunit ribosomal protein S6 [K02990]
rpsG (ICJ04_14865): small subunit ribosomal protein S7 [K02992]
rpsH (ICJ04_14775): small subunit ribosomal protein S8 [K02994]
rpsI (ICJ04_16510): small subunit ribosomal protein S9 [K02996]
